One subsystem of Klebsiella_SEED_model (itsamit/GCM), a genome-scale metabolic model of an organism or community that the file does not name: 8 reactions and 6 genes.
The model file names no subsystems; reactions are grouped by the subsystem or pathway that their identifiers have in BiGG, VMH, KEGG or MetaCyc, so a group may be only a fragment of its pathway.

1. L-Valine:pyruvate aminotransferase, EC 2.6.1.66
   Pyruvate + L-Valine <-> L-Alanine + 3-Methyl-2-oxobutanoate  (cytosol_0)
   Genes: fig|6666666.1000593.peg.1241

2. acetyl CoA 3 methyl 2 oxobutanoate C acetyltransferase thioester hydrolysing carboxymethyl forming, EC 2.3.3.13, 4.1.3.12
   H2O + Acetyl-CoA + 3-Methyl-2-oxobutanoate -> CoA + H+ + 2-Isopropylmalate  (cytosol_0)
   Genes: fig|6666666.1000593.peg.202

3. 2-Isopropylmalate hydro-lyase, EC 4.2.1.33
   2-Isopropylmalate <-> H2O + 2-Isopropylmaleate  (cytosol_0)
   Genes: fig|6666666.1000593.peg.205 or fig|6666666.1000593.peg.204 or (fig|6666666.1000593.peg.205 and fig|6666666.1000593.peg.204)

4. 3-Isopropylmalate hydro-lyase, EC 4.2.1.33
   3-Isopropylmalate <-> H2O + 2-Isopropylmaleate  (cytosol_0)
   Genes: fig|6666666.1000593.peg.205 or fig|6666666.1000593.peg.204 or (fig|6666666.1000593.peg.204 and fig|6666666.1000593.peg.205)

5. 3-Isopropylmalate:NAD+ oxidoreductase, EC 1.1.1.85
   NAD + 3-Isopropylmalate <-> NADH + H+ + 2-isopropyl-3-oxosuccinate  (cytosol_0)
   Genes: fig|6666666.1000593.peg.203 or fig|6666666.1000593.peg.203

6. 2-Oxo-4-methyl-3-carboxypentanoate decarboxylation
   H+ + 2-isopropyl-3-oxosuccinate -> CO2 + 4MOP  (cytosol_0)
   Genes: fig|6666666.1000593.peg.203

7. 2 3 Dihydroxy 3 methylpentanoate hydro lyase, EC 4.2.1.9
   2,3-Dihydroxy-3-methylvalerate -> H2O + 3MOP  (cytosol_0)
   Genes: fig|6666666.1000593.peg.825

8. 2R 3S 3 methylmalate NAD plus oxidoreductase, EC 1.1.1.85
   NADH + CO2 + 2-Oxobutyrate <-> NAD + D-erythro-3-Methylmalate  (cytosol_0)
   Genes: fig|6666666.1000593.peg.203

Genes: fig|6666666.1000593.peg.202, fig|6666666.1000593.peg.1241, fig|6666666.1000593.peg.205, fig|6666666.1000593.peg.204, fig|6666666.1000593.peg.203, fig|6666666.1000593.peg.825

Subsystem: Valine, leucine and isoleucine biosynthesis